Pathway: Nucleotide metabolism - Mixta gaviniae
KEGG pathway pgz01232
Organism: Mixta gaviniae (Prokaryotes > Bacteria > Enterobacteria > Mixta)
Derived from the reference map by orthology, which does not show that the pathway is active here.
Class: Pathway map

Deoxyribonucleotide biosynthesis, ADP/GDP/CDP/UDP => dATP/dGTP/dCTP/dUTP (module M00053, complete in this genome):
(1) ADP => dADP. dADP + Thioredoxin disulfide + H2O <=> Thioredoxin + ADP (R02017, EC 1.17.4.1). Catalysed by ribonucleoside-diphosphate reductase alpha chain: C2E15_14325, C2E15_16440; ribonucleoside-diphosphate reductase beta chain: C2E15_14330, nrdF (C2E15_16445).
(2) dADP <=> dATP. ATP + dADP <=> ADP + dATP (R01137, EC 2.7.4.6). Catalysed by nucleoside-diphosphate kinase: C2E15_15900.
(3) New starting compound: GDP => dGDP. dGDP + Thioredoxin disulfide + H2O <=> GDP + Thioredoxin (R02019, EC 1.17.4.1). Catalysed by ribonucleoside-diphosphate reductase alpha chain: C2E15_14325, C2E15_16440; ribonucleoside-diphosphate reductase beta chain: C2E15_14330, nrdF.
(4) dGDP <=> dGTP. ATP + dGDP <=> ADP + dGTP (R01857, EC 2.7.4.6). Catalysed by nucleoside-diphosphate kinase: C2E15_15900.
(5) New starting compound: CDP => dCDP. dCDP + Thioredoxin disulfide + H2O <=> Thioredoxin + CDP (R02024, EC 1.17.4.1). Catalysed by ribonucleoside-diphosphate reductase alpha chain: C2E15_14325, C2E15_16440; ribonucleoside-diphosphate reductase beta chain: C2E15_14330, nrdF.
(6) dCDP <=> dCTP. ATP + dCDP <=> ADP + dCTP (R02326, EC 2.7.4.6). Catalysed by nucleoside-diphosphate kinase: C2E15_15900.
(7) New starting compound: UDP <=> dUDP. dUDP + Thioredoxin disulfide + H2O <=> Thioredoxin + UDP (R02018, EC 1.17.4.1). Catalysed by ribonucleoside-diphosphate reductase alpha chain: C2E15_14325, C2E15_16440; ribonucleoside-diphosphate reductase beta chain: C2E15_14330, nrdF.
(8) dUDP <=> dUTP. ATP + dUDP <=> ADP + dUTP (R02331, EC 2.7.4.6). Catalysed by nucleoside-diphosphate kinase: C2E15_15900.

Pyrimidine deoxyribonucleotide biosynthesis, UDP => dTTP (module M00938, complete in this genome):
(1) UDP <=> dUDP. Reaction R02018 (C2E15_14325, C2E15_16440, C2E15_14330, nrdF), as in step 7 of module M00053.
(2) dUDP <=> dUTP. Reaction R02331 (C2E15_15900), as in step 8 of module M00053.
(3) dUTP => dUMP. dUTP + H2O <=> dUMP + Diphosphate (R02100, EC 3.6.1.23). Catalysed by dUTP diphosphatase: C2E15_20875.
(4) dUMP => dTMP. dUMP + 5,10-Methylenetetrahydrofolate <=> Dihydrofolate + dTMP (R02101, EC 2.1.1.45). Catalysed by thymidylate synthase: C2E15_17035.
(5) dTMP => dTDP. ATP + dTMP <=> ADP + dTDP (R02094, EC 2.7.4.9). Catalysed by dTMP kinase: C2E15_08340.
(6) dTDP <=> dTTP. ATP + dTDP <=> ADP + dTTP (R02093, EC 2.7.4.6). Catalysed by nucleoside-diphosphate kinase: C2E15_15900.

Guanine ribonucleotide biosynthesis, IMP => GDP,GTP (module M00050, complete in this genome):
(1) IMP => Xanthosine 5'-phosphate. IMP + NAD+ + H2O <=> Xanthosine 5'-phosphate + NADH + H+ (R01130, EC 1.1.1.205). Catalysed by IMP dehydrogenase: C2E15_15815.
(2) Xanthosine 5'-phosphate => GMP. ATP + Xanthosine 5'-phosphate + Ammonia <=> AMP + Diphosphate + GMP (R01230, EC 6.3.5.2). Catalysed by GMP synthase (glutamine-hydrolysing): C2E15_09190, guaA (C2E15_15810). Alternatively: ATP + Xanthosine 5'-phosphate + L-Glutamine + H2O <=> AMP + Diphosphate + GMP + L-Glutamate (R01231, EC 6.3.5.2). Catalysed by GMP synthase (glutamine-hydrolysing): C2E15_09190, guaA.
(3) GMP <=> GDP. ATP + GMP <=> ADP + GDP (R00332, EC 2.7.4.8). Catalysed by guanylate kinase: C2E15_20945.
(4) GDP <=> GTP. ATP + GDP <=> ADP + GTP (R00330, EC 2.7.4.6). Catalysed by nucleoside-diphosphate kinase: C2E15_15900.

Pyrimidine ribonucleotide biosynthesis, UMP => UDP/UTP,CDP/CTP (module M00052, complete in this genome):
(1) UMP <=> UDP. ATP + UMP <=> ADP + UDP (R00158, EC 2.7.4.22). Catalysed by uridylate kinase: C2E15_04750.
(2) UDP <=> UTP. ATP + UDP <=> ADP + UTP (R00156, EC 2.7.4.6). Catalysed by nucleoside-diphosphate kinase: C2E15_15900.
(3) UTP => CTP. ATP + UTP + Ammonia <=> ADP + Orthophosphate + CTP (R00571, EC 6.3.4.2). Catalysed by CTP synthase: pyrG (C2E15_16835). Alternatively: ATP + UTP + L-Glutamine + H2O <=> ADP + Orthophosphate + CTP + L-Glutamate (R00573, EC 6.3.4.2). Catalysed by CTP synthase: pyrG.
(4) CTP <=> CDP. ATP + CDP <=> ADP + CTP (R00570, EC 2.7.4.6). Catalysed by nucleoside-diphosphate kinase: C2E15_15900.

Adenine ribonucleotide degradation, AMP => Urate (module M00958, complete in this genome):
(1) AMP => IMP. Reaction R00181. No gene is listed for this step.
(2) IMP => Inosine. IMP + H2O <=> Inosine + Orthophosphate (R01126, EC 3.1.3.5, 3.1.3.-). Catalysed by 5'/3'-nucleotidase: C2E15_16735; 5'-nucleotidase / UDP-sugar diphosphatase: ushA (C2E15_06075); GMP/IMP 5'-nucleotidase: C2E15_01775.
(3) From the substrate of step 1: AMP => Adenosine. AMP + H2O <=> Adenosine + Orthophosphate (R00183, EC 3.1.3.5). Catalysed by 5'/3'-nucleotidase: C2E15_16735; 5'-nucleotidase / UDP-sugar diphosphatase: ushA.
(4) Adenosine => Inosine. Adenosine + H2O <=> Inosine + Ammonia (R01560, EC 3.5.4.4). Catalysed by adenosine deaminase: C2E15_10095; purine-nucleoside/S-methyl-5'-thioadenosine phosphorylase / adenosine deaminase: C2E15_16555, C2E15_18245.
(5) Inosine <=> Hypoxanthine. Inosine + Orthophosphate <=> Hypoxanthine + alpha-D-Ribose 1-phosphate (R01863, EC 2.4.2.1). Catalysed by purine-nucleoside phosphorylase: deoD (C2E15_03920); purine-nucleoside/S-methyl-5'-thioadenosine phosphorylase / adenosine deaminase: C2E15_16555, C2E15_18245; purine/pyrimidine-nucleoside phosphorylase: C2E15_05670.
(6) Hypoxanthine => Xanthine. Hypoxanthine + NAD+ + H2O <=> Xanthine + NADH + H+ (R01768, EC 1.17.1.4). Catalysed by xanthine dehydrogenase YagR molybdenum-binding subunit: C2E15_13170; xanthine dehydrogenase YagS FAD-binding subunit: C2E15_13165; xanthine dehydrogenase small subunit: xdhA (C2E15_10205); xanthine dehydrogenase large subunit: xdhB (C2E15_10210); xanthine dehydrogenase YagT iron-sulfur-binding subunit: C2E15_13160.
(7) Xanthine => Urate. Xanthine + NAD+ + H2O <=> Urate + NADH + H+ (R02103, EC 1.17.1.4). Catalysed by xanthine dehydrogenase YagR molybdenum-binding subunit: C2E15_13170; xanthine dehydrogenase YagS FAD-binding subunit: C2E15_13165; xanthine dehydrogenase small subunit: xdhA; xanthine dehydrogenase large subunit: xdhB; xanthine dehydrogenase YagT iron-sulfur-binding subunit: C2E15_13160.

Adenine ribonucleotide biosynthesis, IMP => ADP,ATP (module M00049, complete in this genome):
(1) IMP => N6-(1,2-Dicarboxyethyl)-AMP. GTP + IMP + L-Aspartate <=> GDP + Orthophosphate + N6-(1,2-Dicarboxyethyl)-AMP (R01135, EC 6.3.4.4). Catalysed by adenylosuccinate synthase: C2E15_18595.
(2) N6-(1,2-Dicarboxyethyl)-AMP => AMP. N6-(1,2-Dicarboxyethyl)-AMP <=> Fumarate + AMP (R01083, EC 4.3.2.2). Catalysed by adenylosuccinate lyase: C2E15_08500.
(3) AMP <=> ADP. ATP + AMP <=> 2 ADP (R00127, EC 2.7.4.3). Catalysed by adenylate kinase: C2E15_06055.
(4) ADP <=> ATP. ATP + NDP <=> ADP + Nucleoside triphosphate (R00331, EC 2.7.4.6). Catalysed by nucleoside-diphosphate kinase: C2E15_15900.

Guanine ribonucleotide degradation, GMP => Urate (module M00959, complete in this genome):
(1) GMP => Guanosine. GMP + H2O <=> Guanosine + Orthophosphate (R01227, EC 3.1.3.5, 3.1.3.-). Catalysed by 5'/3'-nucleotidase: C2E15_16735; 5'-nucleotidase / UDP-sugar diphosphatase: ushA; GMP/IMP 5'-nucleotidase: C2E15_01775.
(2) Guanosine <=> Guanine. Guanosine + Orthophosphate <=> Guanine + alpha-D-Ribose 1-phosphate (R02147, EC 2.4.2.1). Catalysed by purine-nucleoside phosphorylase: deoD; purine-nucleoside/S-methyl-5'-thioadenosine phosphorylase / adenosine deaminase: C2E15_16555, C2E15_18245; purine/pyrimidine-nucleoside phosphorylase: C2E15_05670.
(3) Guanine => Xanthine. Guanine + H2O <=> Xanthine + Ammonia (R01676, EC 3.5.4.3). Catalysed by guanine deaminase: guaD (C2E15_10200).
(4) Xanthine => Urate. Reaction R02103 (C2E15_13170, C2E15_13165, xdhA, xdhB, C2E15_13160), as in step 7 of module M00958.

Further reactions:
* AMP => Adenine. AMP + H2O <=> Adenine + D-Ribose 5-phosphate (R00182, EC 3.2.2.4). Catalysed by pyrimidine/purine-5'-nucleotide nucleosidase: C2E15_16920.
* Adenine <=> AMP. AMP + Diphosphate <=> Adenine + 5-Phospho-alpha-D-ribose 1-diphosphate (R00190, EC 2.4.2.7). Catalysed by adenine phosphoribosyltransferase: C2E15_06030.
* Hypoxanthine => IMP. IMP + Diphosphate <=> Hypoxanthine + 5-Phospho-alpha-D-ribose 1-diphosphate (R01132, EC 2.4.2.8). Catalysed by hypoxanthine phosphoribosyltransferase: C2E15_04555.
* GMP => IMP. IMP + Ammonia + NADP+ <=> GMP + NADPH + H+ (R01134, EC 1.7.1.7). Catalysed by GMP reductase: C2E15_04400.
* dGTP => Deoxyguanosine. dGTP + H2O <=> Deoxyguanosine + Triphosphate (R01856, EC 3.1.5.1). Catalysed by dGTPase: C2E15_04705.
* dGMP => Deoxyguanosine. dGMP + H2O <=> Deoxyguanosine + Orthophosphate (R01968, EC 3.1.3.5, 3.1.3.89). Catalysed by 5'/3'-nucleotidase: C2E15_16735; 5'-deoxynucleotidase: C2E15_14480; 5'-nucleotidase / UDP-sugar diphosphatase: ushA.
* Deoxyguanosine <=> Guanine. Deoxyguanosine + Orthophosphate <=> Guanine + 2-Deoxy-D-ribose 1-phosphate (R01969, EC 2.4.2.1). Catalysed by purine-nucleoside phosphorylase: deoD.
* Guanine => GMP. GMP + Diphosphate <=> Guanine + 5-Phospho-alpha-D-ribose 1-diphosphate (R01229, EC 2.4.2.22, 2.4.2.8). Catalysed by hypoxanthine phosphoribosyltransferase: C2E15_04555; xanthine phosphoribosyltransferase: C2E15_05190.
* dGMP <=> dGDP. ATP + dGMP <=> ADP + dGDP (R02090, EC 2.7.4.8). Catalysed by guanylate kinase: C2E15_20945.
* CMP => Cytosine. CMP + H2O <=> Cytosine + D-Ribose 5-phosphate (R00510, EC 3.2.2.10). Catalysed by pyrimidine/purine-5'-nucleotide nucleosidase: C2E15_16920.
* Cytosine => Uracil. Cytosine + H2O <=> Uracil + Ammonia (R00974, EC 3.5.4.1). Catalysed by cytosine/creatinine deaminase: C2E15_01870.
* Uracil => UMP. UMP + Diphosphate <=> Uracil + 5-Phospho-alpha-D-ribose 1-diphosphate (R00966, EC 2.4.2.9). Catalysed by uracil phosphoribosyltransferase: C2E15_15725.
* UMP => Uridine. UMP + H2O <=> Uridine + Orthophosphate (R00963, EC 3.1.3.5, 3.1.3.-). Catalysed by 5'/3'-nucleotidase: C2E15_16735; pyrimidine 5'-nucleotidase: C2E15_03500; 5'-nucleotidase / UDP-sugar diphosphatase: ushA.
* Uridine => UMP. ATP + Uridine <=> ADP + UMP (R00964, EC 2.7.1.48). Catalysed by uridine kinase: C2E15_13580.
* UMP => Uracil. UMP + H2O <=> Uracil + D-Ribose 5-phosphate (R12955, EC 3.2.2.10). Catalysed by pyrimidine/purine-5'-nucleotide nucleosidase: C2E15_16920.
* Uridine => UMP. GTP + Uridine <=> GDP + UMP (R00968, EC 2.7.1.48). Catalysed by uridine kinase: C2E15_13580.
* Uridine <=> Uracil. Uridine + Orthophosphate <=> Uracil + alpha-D-Ribose 1-phosphate (R01876, EC 2.4.2.2, 2.4.2.3). Catalysed by uridine phosphorylase: C2E15_20130; purine/pyrimidine-nucleoside phosphorylase: C2E15_05670.
* CMP => Cytidine. CMP + H2O <=> Cytidine + Orthophosphate (R00511, EC 3.1.3.5, 3.1.3.-). Catalysed by 5'/3'-nucleotidase: C2E15_16735; pyrimidine 5'-nucleotidase: C2E15_03500; 5'-nucleotidase / UDP-sugar diphosphatase: ushA.
* Cytidine => CMP. ATP + Cytidine <=> ADP + CMP (R00513, EC 2.7.1.48). Catalysed by uridine kinase: C2E15_13580.
* CMP <=> CDP. ATP + CMP <=> ADP + CDP (R00512, EC 2.7.4.25). Catalysed by CMP/dCMP kinase: C2E15_07635.
* Cytidine => CMP. GTP + Cytidine <=> GDP + CMP (R00517, EC 2.7.1.48). Catalysed by uridine kinase: C2E15_13580.
* Cytidine => Uridine. Cytidine + H2O <=> Uridine + Ammonia (R01878, EC 3.5.4.5). Catalysed by cytidine deaminase: C2E15_13860.
* Cytidine <=> Cytosine. Cytidine + Orthophosphate <=> Cytosine + alpha-D-Ribose 1-phosphate (R02296, EC 2.4.2.2). Catalysed by purine/pyrimidine-nucleoside phosphorylase: C2E15_05670.
* dUMP => dUDP. ATP + dUMP <=> ADP + dUDP (R02098, EC 2.7.4.9). Catalysed by dTMP kinase: C2E15_08340.
* dUMP => Deoxyuridine. dUMP + H2O <=> Deoxyuridine + Orthophosphate (R02102, EC 3.1.3.5, 3.1.3.89, 3.1.3.-). Catalysed by 5'/3'-nucleotidase: C2E15_16735; 5'-deoxynucleotidase: C2E15_14480; pyrimidine 5'-nucleotidase: C2E15_03500; 5'-nucleotidase / UDP-sugar diphosphatase: ushA.
* Deoxyuridine => dUMP. ATP + Deoxyuridine <=> ADP + dUMP (R02099, EC 2.7.1.21). Catalysed by thymidine kinase: C2E15_11450.
* dCMP => Deoxycytidine. dCMP + H2O <=> Deoxycytidine + Orthophosphate (R01664, EC 3.1.3.5, 3.1.3.89, 3.1.3.-). Catalysed by 5'/3'-nucleotidase: C2E15_16735; 5'-deoxynucleotidase: C2E15_14480; pyrimidine 5'-nucleotidase: C2E15_03500; 5'-nucleotidase / UDP-sugar diphosphatase: ushA.
* dCMP <=> dCDP. ATP + dCMP <=> ADP + dCDP (R01665, EC 2.7.4.25). Catalysed by CMP/dCMP kinase: C2E15_07635.
* Deoxycytidine => Deoxyuridine. Deoxycytidine + H2O <=> Deoxyuridine + Ammonia (R02485, EC 3.5.4.5). Catalysed by cytidine deaminase: C2E15_13860.
* dCTP => dUTP. dCTP + H2O <=> dUTP + Ammonia (R02325, EC 3.5.4.13). Catalysed by dCTP deaminase: C2E15_13575.
* dTMP => Thymidine. dTMP + H2O <=> Thymidine + Orthophosphate (R01569, EC 3.1.3.5, 3.1.3.89, 3.1.3.-). Catalysed by 5'/3'-nucleotidase: C2E15_16735; 5'-deoxynucleotidase: C2E15_14480; pyrimidine 5'-nucleotidase: C2E15_03500; 5'-nucleotidase / UDP-sugar diphosphatase: ushA.
* Thymidine => dTMP. ATP + Thymidine <=> ADP + dTMP (R01567, EC 2.7.1.21). Catalysed by thymidine kinase: C2E15_11450.
* dTMP => Thymine. dTMP + H2O <=> Thymine + 2-Deoxy-D-ribose 1-phosphate (R12956, EC 3.2.2.10). Catalysed by pyrimidine/purine-5'-nucleotide nucleosidase: C2E15_16920.
* Thymidine <=> Thymine. Thymidine + Orthophosphate <=> Thymine + 2-Deoxy-D-ribose 1-phosphate (R01570, EC 2.4.2.2, 2.4.2.4). Catalysed by thymidine phosphorylase: deoA (C2E15_03910); purine/pyrimidine-nucleoside phosphorylase: C2E15_05670.
* dTTP => dTMP. dTTP + H2O <=> dTMP + Diphosphate (R11323, EC 3.6.1.9, 3.6.1.-). Catalysed by nucleoside triphosphate diphosphatase: C2E15_16840; nucleoside triphosphate pyrophosphatase: C2E15_02420.
* Inosine <=> IMP. ATP + Inosine <=> ADP + IMP (R01131, EC 2.7.1.73). Catalysed by inosine kinase: C2E15_06065.
* Adenosine <=> Adenine. Adenosine + Orthophosphate <=> Adenine + alpha-D-Ribose 1-phosphate (R01561, EC 2.4.2.1). Catalysed by purine-nucleoside phosphorylase: deoD; purine-nucleoside/S-methyl-5'-thioadenosine phosphorylase / adenosine deaminase: C2E15_16555, C2E15_18245; purine/pyrimidine-nucleoside phosphorylase: C2E15_05670.
* Xanthine => Xanthosine 5'-phosphate. Xanthosine 5'-phosphate + Diphosphate <=> Xanthine + 5-Phospho-alpha-D-ribose 1-diphosphate (R02142, EC 2.4.2.22, 2.4.2.8). Catalysed by hypoxanthine phosphoribosyltransferase: C2E15_04555; xanthine phosphoribosyltransferase: C2E15_05190.
* Xanthosine 5'-phosphate => Xanthosine. Xanthosine 5'-phosphate + H2O <=> Xanthosine + Orthophosphate (R02719, EC 3.1.3.5). Catalysed by 5'/3'-nucleotidase: C2E15_16735; 5'-nucleotidase / UDP-sugar diphosphatase: ushA.
* Xanthosine <=> Xanthine. Xanthosine + Orthophosphate <=> Xanthine + alpha-D-Ribose 1-phosphate (R02297, EC 2.4.2.1). Catalysed by purine-nucleoside phosphorylase: deoD; purine/pyrimidine-nucleoside phosphorylase: C2E15_05670.
* ATP => AMP. ATP + H2O <=> AMP + Diphosphate (R00087, EC 3.6.1.9). Catalysed by nucleoside triphosphate diphosphatase: C2E15_16840.
* ATP => dATP. ATP + Formate <=> dATP + CO2 + H2O (R11634, EC 1.1.98.6). Catalysed by ribonucleoside-triphosphate reductase (formate): C2E15_02850.
* GTP => GMP. GTP + H2O <=> GMP + Diphosphate (R00426, EC 3.6.1.9). Catalysed by nucleoside triphosphate diphosphatase: C2E15_16840.
* GTP => dGTP. GTP + Formate <=> dGTP + CO2 + H2O (R11633, EC 1.1.98.6). Catalysed by ribonucleoside-triphosphate reductase (formate): C2E15_02850.
* UTP => UMP. UTP + H2O <=> UMP + Diphosphate (R00662, EC 3.6.1.9, 3.6.1.-). Catalysed by nucleoside triphosphate diphosphatase: C2E15_16840; nucleoside triphosphate pyrophosphatase: C2E15_02420; UTP pyrophosphatase: C2E15_18275.
* UTP => dUTP. UTP + Formate <=> dUTP + CO2 + H2O (R11635, EC 1.1.98.6). Catalysed by ribonucleoside-triphosphate reductase (formate): C2E15_02850.
* CTP => CMP. CTP + H2O <=> CMP + Diphosphate (R00515, EC 3.6.1.9, 3.6.1.-). Catalysed by nucleoside triphosphate diphosphatase: C2E15_16840; nucleoside triphosphate pyrophosphatase: C2E15_02420.
* CTP => dCTP. CTP + Formate <=> dCTP + CO2 + H2O (R11636, EC 1.1.98.6). Catalysed by ribonucleoside-triphosphate reductase (formate): C2E15_02850.
* Guanosine <=> GMP. ATP + Guanosine <=> ADP + GMP (R01228, EC 2.7.1.73). Catalysed by inosine kinase: C2E15_06065.
* XTP => Xanthosine 5'-phosphate. XTP + H2O <=> Xanthosine 5'-phosphate + Diphosphate (R02720, EC 3.6.1.66). Catalysed by XTP/dITP diphosphohydrolase: C2E15_05470, C2E15_17410.
* dIDP <=> dITP. ATP + dIDP <=> ADP + dITP (R03530, EC 2.7.4.6). Catalysed by nucleoside-diphosphate kinase: C2E15_15900.
* dITP => 2'-Deoxyinosine 5'-phosphate. dITP + H2O <=> 2'-Deoxyinosine 5'-phosphate + Diphosphate (R03531, EC 3.6.1.66). Catalysed by XTP/dITP diphosphohydrolase: C2E15_05470, C2E15_17410.
* 2'-Deoxyinosine 5'-phosphate => Deoxyinosine. 2'-Deoxyinosine 5'-phosphate + H2O <=> Deoxyinosine + Orthophosphate (R12958, EC 3.1.3.5, 3.1.3.89). Catalysed by 5'/3'-nucleotidase: C2E15_16735; 5'-deoxynucleotidase: C2E15_14480; 5'-nucleotidase / UDP-sugar diphosphatase: ushA.
* Deoxyinosine <=> Hypoxanthine. Deoxyinosine + Orthophosphate <=> Hypoxanthine + 2-Deoxy-D-ribose 1-phosphate (R02748, EC 2.4.2.1). Catalysed by purine-nucleoside phosphorylase: deoD.
* XTP => XDP. XTP + H2O <=> XDP + Orthophosphate (R12589, EC 3.6.1.73). Catalysed by inosine/xanthosine triphosphatase: yjjX (C2E15_03980).
* ITP => IDP. ITP + H2O <=> IDP + Orthophosphate (R00719, EC 3.6.1.73). Catalysed by inosine/xanthosine triphosphatase: yjjX.
* IDP <=> ITP. ATP + IDP <=> ADP + ITP (R00722, EC 2.7.4.6). Catalysed by nucleoside-diphosphate kinase: C2E15_15900.
* dAMP <=> dADP. ATP + dAMP <=> ADP + dADP (R01547, EC 2.7.4.3). Catalysed by adenylate kinase: C2E15_06055.
* dAMP => Deoxyadenosine. dAMP + H2O <=> Deoxyadenosine + Orthophosphate (R02088, EC 3.1.3.5, 3.1.3.89). Catalysed by 5'/3'-nucleotidase: C2E15_16735; 5'-deoxynucleotidase: C2E15_14480; 5'-nucleotidase / UDP-sugar diphosphatase: ushA.
* Deoxyadenosine => Deoxyinosine. Deoxyadenosine + H2O <=> Deoxyinosine + Ammonia (R02556, EC 3.5.4.4). Catalysed by adenosine deaminase: C2E15_10095.
* Deoxyadenosine <=> Adenine. Deoxyadenosine + Orthophosphate <=> Adenine + 2-Deoxy-D-ribose 1-phosphate (R02557, EC 2.4.2.1). Catalysed by purine-nucleoside phosphorylase: deoD.

Modules complete in this genome:
* Adenine ribonucleotide biosynthesis, IMP => ADP,ATP (M00049)
* Guanine ribonucleotide biosynthesis, IMP => GDP,GTP (M00050)
* Pyrimidine ribonucleotide biosynthesis, UMP => UDP/UTP,CDP/CTP (M00052)
* Deoxyribonucleotide biosynthesis, ADP/GDP/CDP/UDP => dATP/dGTP/dCTP/dUTP (M00053)
* Pyrimidine deoxyribonucleotide biosynthesis, UDP => dTTP (M00938)
* Guanine ribonucleotide degradation, GMP => Urate (M00959)
* Adenine ribonucleotide degradation, AMP => Urate (M00958)
